One subsystem of Lactobacillus iners UPII 143-D (Tjmoutinho/Lactobacillus), a genome-scale metabolic model of Lactobacillus iners: 4 reactions and 2 genes.
The model file names no subsystems; reactions are grouped by the subsystem or pathway that their identifiers have in BiGG, VMH, KEGG or MetaCyc, so a group may be only a fragment of its pathway.

1. Palmitoyl-CoA:retinol O-acyltransferase, EC 2.3.1.76
   Palmitoyl-CoA + Retinol <-> CoA + Retinol palmitate  (cytosol)
   Genes: 928327_._3_._peg_._626

2. Acyl-CoA:retinol O-acyltransferase, EC 2.3.1.76
   Retinol + Acyl-CoA <-> CoA + H+ + Retinyl ester  (cytosol)
   Genes: 928327_._3_._peg_._626

3. Retinol:NAD+ oxidoreductase, EC 1.1.1.1, 1.1.1.105
   NAD + Retinol <-> NADH + H+ + Retinal  (cytosol)
   Genes: 928327_._3_._peg_._638

4. Palmitoyl-CoA:retinol O-acyltransferase, EC 2.3.1.76
   Palmitoyl-CoA + 11-cis-Retinol <-> CoA + 11-cis-Retinyl palmitate  (cytosol)
   Genes: 928327_._3_._peg_._626

Subsystem: Retinol metabolism